One subsystem of The Consensus Genome-Scale Metabolic Model of Yeast (SysBioChalmers/yeast-GEM), a genome-scale metabolic model of Saccharomyces cerevisiae S288C: 471 reactions and 32 genes (part 3 of 4).

- monolysocardiolipin (1-16:1, 2-16:1, 4-18:1) + phosphatidylcholine (1-16:1, 2-18:1) ⇌ 1-acylglycerophosphocholine (16:1) + cardiolipin (1-16:1, 2-16:1, 3-18:1, 4-18:1) in the mitochondrial membrane. MLCL (1-16:1, 2-16:1, 4-18:1):PC (1-16:1, 2-18:1) acyltransferase, mitochondrial membrane (EC 2.3.1.23), encoded by TAZ1. PMID 22345606.
- monolysocardiolipin (1-18:0, 2-16:1, 4-18:1) + phosphatidylcholine (1-16:1, 2-18:1) ⇌ 1-acylglycerophosphocholine (16:1) + cardiolipin (1-18:0, 2-16:1, 3-18:1, 4-18:1) in the mitochondrial membrane. MLCL (1-18:0, 2-16:1, 4-18:1):PC (1-16:1, 2-18:1) acyltransferase, mitochondrial membrane (EC 2.3.1.23), encoded by TAZ1. PMID 22345606.
- monolysocardiolipin (1-18:1, 2-16:1, 4-18:1) + phosphatidylcholine (1-16:1, 2-18:1) ⇌ 1-acylglycerophosphocholine (16:1) + cardiolipin (1-18:1, 2-16:1, 3-18:1, 4-18:1) in the mitochondrial membrane. MLCL (1-18:1, 2-16:1, 4-18:1):PC (1-16:1, 2-18:1) acyltransferase, mitochondrial membrane (EC 2.3.1.23), encoded by TAZ1. PMID 22345606.
- monolysocardiolipin (1-16:0, 2-18:1, 4-18:1) + phosphatidylcholine (1-16:1, 2-16:1) ⇌ cardiolipin (1-16:0, 2-18:1, 3-16:1, 4-18:1) + 1-acylglycerophosphocholine (16:1) in the mitochondrial membrane. MLCL (1-16:0, 2-18:1, 4-18:1):PC (1-16:1, 2-16:1) acyltransferase, mitochondrial membrane (EC 2.3.1.23), encoded by TAZ1. PMID 22345606.
- monolysocardiolipin (1-16:0, 2-18:1, 4-18:1) + phosphatidylcholine (1-16:0, 2-16:1) ⇌ cardiolipin (1-16:0, 2-18:1, 3-16:1, 4-18:1) + 1-acylglycerophosphocholine (16:0) in the mitochondrial membrane. MLCL (1-16:0, 2-18:1, 4-18:1):PC (1-16:0, 2-16:1) acyltransferase, mitochondrial membrane (EC 2.3.1.23), encoded by TAZ1. PMID 22345606.
- monolysocardiolipin (1-16:0, 2-18:1, 4-18:1) + phosphatidylcholine (1-18:1, 2-16:1) ⇌ cardiolipin (1-16:0, 2-18:1, 3-16:1, 4-18:1) + 1-acylglycerophosphocholine (18:1) in the mitochondrial membrane. MLCL (1-16:0, 2-18:1, 4-18:1):PC (1-18:1, 2-16:1) acyltransferase, mitochondrial membrane (EC 2.3.1.23), encoded by TAZ1. PMID 22345606.
- monolysocardiolipin (1-16:0, 2-18:1, 4-18:1) + phosphatidylcholine (1-18:1, 2-18:1) ⇌ 1-acylglycerophosphocholine (18:1) + cardiolipin (1-16:0, 2-18:1, 3-18:1, 4-18:1) in the mitochondrial membrane. MLCL (1-16:0, 2-18:1, 4-18:1):PC (1-18:1, 2-18:1) acyltransferase, mitochondrial membrane (EC 2.3.1.23), encoded by TAZ1. PMID 22345606.
- monolysocardiolipin (1-16:1, 2-18:1, 4-18:1) + phosphatidylcholine (1-18:1, 2-18:1) ⇌ 1-acylglycerophosphocholine (18:1) + cardiolipin (1-16:1, 2-18:1, 3-18:1, 4-18:1) in the mitochondrial membrane. MLCL (1-16:1, 2-18:1, 4-18:1):PC (1-18:1, 2-18:1) acyltransferase, mitochondrial membrane (EC 2.3.1.23), encoded by TAZ1. PMID 22345606.
- 1-acylglycerophosphocholine (18:1) + palmitoleoyl-CoA(4-) → phosphatidylcholine (1-18:1, 2-16:1) + CoA in the mitochondrial membrane. lysoPC acyltransferase (1-18:1, 2-16:1), mitochondrial membrane, no gene assigned.
- 1-acylglycerophosphocholine (18:1) + oleoyl-CoA → phosphatidylcholine (1-18:1, 2-18:1) + CoA in the mitochondrial membrane. lysoPC acyltransferase (1-18:1, 2-18:1), mitochondrial membrane, no gene assigned.
- monolysocardiolipin (1-16:1, 2-18:1, 4-18:1) + phosphatidylcholine (1-16:0, 2-18:1) ⇌ 1-acylglycerophosphocholine (16:0) + cardiolipin (1-16:1, 2-18:1, 3-18:1, 4-18:1) in the mitochondrial membrane. MLCL (1-16:1, 2-18:1, 4-18:1):PC (1-16:0, 2-18:1) acyltransferase, mitochondrial membrane (EC 2.3.1.23), encoded by TAZ1. PMID 22345606.
- monolysocardiolipin (1-16:0, 2-18:1, 4-18:1) + phosphatidylcholine (1-16:0, 2-18:1) ⇌ 1-acylglycerophosphocholine (16:0) + cardiolipin (1-16:0, 2-18:1, 3-18:1, 4-18:1) in the mitochondrial membrane. MLCL (1-16:0, 2-18:1, 4-18:1):PC (1-16:0, 2-18:1) acyltransferase, mitochondrial membrane (EC 2.3.1.23), encoded by TAZ1. PMID 22345606.
- 1-acylglycerophosphocholine (16:0) + palmitoleoyl-CoA(4-) → phosphatidylcholine (1-16:0, 2-16:1) + CoA in the mitochondrial membrane. lysoPC acyltransferase (1-16:0, 2-16:1), mitochondrial membrane, no gene assigned.
- 1-acylglycerophosphocholine (16:0) + oleoyl-CoA → phosphatidylcholine (1-16:0, 2-18:1) + CoA in the mitochondrial membrane. lysoPC acyltransferase (1-16:0, 2-18:1), mitochondrial membrane, no gene assigned.
- monolysocardiolipin (1-16:0, 2-18:1, 4-18:1) + phosphatidylcholine (1-16:1, 2-18:1) ⇌ 1-acylglycerophosphocholine (16:1) + cardiolipin (1-16:0, 2-18:1, 3-18:1, 4-18:1) in the mitochondrial membrane. MLCL (1-16:0, 2-18:1, 4-18:1):PC (1-16:1, 2-18:1) acyltransferase, mitochondrial membrane (EC 2.3.1.23), encoded by TAZ1. PMID 22345606.
- monolysocardiolipin (1-16:1, 2-18:1, 4-18:1) + phosphatidylcholine (1-16:1, 2-18:1) ⇌ 1-acylglycerophosphocholine (16:1) + cardiolipin (1-16:1, 2-18:1, 3-18:1, 4-18:1) in the mitochondrial membrane. MLCL (1-16:1, 2-18:1, 4-18:1):PC (1-16:1, 2-18:1) acyltransferase, mitochondrial membrane (EC 2.3.1.23), encoded by TAZ1. PMID 22345606.
- 1-acylglycerophosphocholine (16:1) + palmitoleoyl-CoA(4-) → phosphatidylcholine (1-16:1, 2-16:1) + CoA in the mitochondrial membrane. lysoPC acyltransferase (1-16:1, 2-16:1), mitochondrial membrane, no gene assigned.
- 1-acylglycerophosphocholine (16:1) + oleoyl-CoA → phosphatidylcholine (1-16:1, 2-18:1) + CoA in the mitochondrial membrane. lysoPC acyltransferase (1-16:1, 2-18:1), mitochondrial membrane, no gene assigned.
- monolysocardiolipin (1-16:1, 2-18:1, 4-18:1) + phosphatidylcholine (1-18:0, 2-18:1) ⇌ 1-acylglycerophosphocholine (18:0) + cardiolipin (1-16:1, 2-18:1, 3-18:1, 4-18:1) in the mitochondrial membrane. MLCL (1-16:1, 2-18:1, 4-18:1):PC (1-18:0, 2-18:1) acyltransferase, mitochondrial membrane (EC 2.3.1.23), encoded by TAZ1. PMID 22345606.
- monolysocardiolipin (1-16:0, 2-18:1, 4-18:1) + phosphatidylcholine (1-18:0, 2-18:1) ⇌ 1-acylglycerophosphocholine (18:0) + cardiolipin (1-16:0, 2-18:1, 3-18:1, 4-18:1) in the mitochondrial membrane. MLCL (1-16:0, 2-18:1, 4-18:1):PC (1-18:0, 2-18:1) acyltransferase, mitochondrial membrane (EC 2.3.1.23), encoded by TAZ1. PMID 22345606.
- 1-acylglycerophosphocholine (18:0) + palmitoleoyl-CoA(4-) → phosphatidylcholine (1-18:0, 2-16:1) + CoA in the mitochondrial membrane. lysoPC acyltransferase (1-18:0, 2-16:1), mitochondrial membrane, no gene assigned.
- 1-acylglycerophosphocholine (18:0) + oleoyl-CoA → phosphatidylcholine (1-18:0, 2-18:1) + CoA in the mitochondrial membrane. lysoPC acyltransferase (1-18:0, 2-18:1), mitochondrial membrane, no gene assigned.
- H2O + cardiolipin (1-16:0, 2-16:1, 3-16:0, 4-16:1) → H+ + palmitate + monolysocardiolipin (1-16:0, 2-16:1, 4-16:1) in the mitochondrial membrane. CL (1-16:0, 2-16:1, 3-16:0, 4-16:1) phospholipase (3-position), mitochondrial membrane (EC 3.5.1.-), encoded by CLD1. PMID 22345606.
- CDP-diacylglycerol (1-16:1, 2-16:1) + phosphatidylglycerol (1-16:0, 2-16:1) → 2 H+ + CMP + cardiolipin (1-16:1, 2-16:1, 3-16:0, 4-16:1) in the mitochondrial membrane. CL synthase (1-16:1, 2-16:1, 3-16:0, 4-16:1), mitochondrial membrane (EC 2.7.8.41), encoded by CRD1. PMID 22345606. model.S(1588,1246) curated (PR #222)
- CDP-diacylglycerol (1-18:0, 2-16:1) + phosphatidylglycerol (1-16:0, 2-16:1) → 2 H+ + CMP + cardiolipin (1-18:0, 2-16:1, 3-16:0, 4-16:1) in the mitochondrial membrane. CL synthase (1-18:0, 2-16:1, 3-16:0, 4-16:1), mitochondrial membrane (EC 2.7.8.41), encoded by CRD1. PMID 22345606. model.S(1588,1252) curated (PR #222)
- H2O + cardiolipin (1-18:0, 2-16:1, 3-16:0, 4-16:1) → H+ + monolysocardiolipin (2-16:1, 3-16:0, 4-16:1) + stearate in the mitochondrial membrane. CL (1-18:0, 2-16:1, 3-16:0, 4-16:1) phospholipase (1-position), mitochondrial membrane (EC 3.5.1.-), encoded by CLD1. PMID 22345606.
- H2O + cardiolipin (1-18:0, 2-16:1, 3-16:0, 4-16:1) → H+ + palmitate + monolysocardiolipin (1-18:0, 2-16:1, 4-16:1) in the mitochondrial membrane. CL (1-18:0, 2-16:1, 3-16:0, 4-16:1) phospholipase (3-position), mitochondrial membrane (EC 3.5.1.-), encoded by CLD1. PMID 22345606.
- CDP-diacylglycerol (1-18:1, 2-16:1) + phosphatidylglycerol (1-16:0, 2-16:1) → 2 H+ + CMP + cardiolipin (1-18:1, 2-16:1, 3-16:0, 4-16:1) in the mitochondrial membrane. CL synthase (1-18:1, 2-16:1, 3-16:0, 4-16:1), mitochondrial membrane (EC 2.7.8.41), encoded by CRD1. PMID 22345606. model.S(1588,1258) curated (PR #222)
- CDP-diacylglycerol (1-16:0, 2-18:1) + phosphatidylglycerol (1-16:0, 2-16:1) → 2 H+ + CMP + cardiolipin (1-16:0, 2-18:1, 3-16:0, 4-16:1) in the mitochondrial membrane. CL synthase (1-16:0, 2-18:1, 3-16:0, 4-16:1), mitochondrial membrane (EC 2.7.8.41), encoded by CRD1. PMID 22345606. model.S(1588,1264) curated (PR #222)
- H2O + cardiolipin (1-16:0, 2-18:1, 3-16:0, 4-16:1) → H+ + palmitate + monolysocardiolipin (2-18:1, 3-16:0, 4-16:1) in the mitochondrial membrane. CL (1-16:0, 2-18:1, 3-16:0, 4-16:1) phospholipase (1-position), mitochondrial membrane (EC 3.5.1.-), encoded by CLD1. PMID 22345606.
- H2O + cardiolipin (1-16:0, 2-18:1, 3-16:0, 4-16:1) → H+ + palmitate + monolysocardiolipin (1-16:0, 2-18:1, 4-16:1) in the mitochondrial membrane. CL (1-16:0, 2-18:1, 3-16:0, 4-16:1) phospholipase (3-position), mitochondrial membrane (EC 3.5.1.-), encoded by CLD1. PMID 22345606.
- CDP-diacylglycerol (1-16:1, 2-18:1) + phosphatidylglycerol (1-16:0, 2-16:1) → 2 H+ + CMP + cardiolipin (1-16:1, 2-18:1, 3-16:0, 4-16:1) in the mitochondrial membrane. CL synthase (1-16:1, 2-18:1, 3-16:0, 4-16:1), mitochondrial membrane (EC 2.7.8.41), encoded by CRD1. PMID 22345606. model.S(1588,1270) curated (PR #222)
- H2O + phosphatidylglycerol (1-16:0, 2-16:1) → 2 H+ + glycerol 3-phosphate + diglyceride (1-16:0, 2-16:1) in the mitochondrial membrane. PG phospholipase C (1-16:0, 2-16:1), mitochondrial membrane (EC 3.1.4.-), encoded by PGC1. PMID 22345606. model.S(1588,1772) curated (PR #222)
- CDP-diacylglycerol (1-16:1, 2-16:1) + glycerol 3-phosphate → CMP + 3-(3-sn-phosphatidyl)-sn-glycerol 1-phosphate (1-16:1, 2-16:1) in the mitochondrial membrane. phosphatidylglycerolphosphate synthase (1-16:1, 2-16:1), mitochondrial membrane (EC 2.7.8.5), encoded by PGS1. PMID 22345606. model.S(1588,1229) curated (PR #222)
- 3-(3-sn-phosphatidyl)-sn-glycerol 1-phosphate (1-16:1, 2-16:1) + H2O → 2 H+ + phosphate + phosphatidylglycerol (1-16:1, 2-16:1) in the mitochondrial membrane. PGP phosphatase (1-16:1, 2-16:1), mitochondrial membrane (EC 3.1.3.27), encoded by GEP4. PMID 22345606. model.S(1588,1235) curated (PR #222)
- CDP-diacylglycerol (1-16:0, 2-16:1) + phosphatidylglycerol (1-16:1, 2-16:1) → 2 H+ + CMP + cardiolipin (1-16:0, 2-16:1, 3-16:1, 4-16:1) in the mitochondrial membrane. CL synthase (1-16:0, 2-16:1, 3-16:1, 4-16:1), mitochondrial membrane (EC 2.7.8.41), encoded by CRD1. PMID 22345606. model.S(1588,1241) curated (PR #222)
- CDP-diacylglycerol (1-16:1, 2-16:1) + phosphatidylglycerol (1-16:1, 2-16:1) → 2 H+ + CMP + cardiolipin (1-16:1, 2-16:1, 3-16:1, 4-16:1) in the mitochondrial membrane. CL synthase (1-16:1, 2-16:1, 3-16:1, 4-16:1), mitochondrial membrane (EC 2.7.8.41), encoded by CRD1. PMID 22345606. model.S(1588,1247) curated (PR #222)
- CDP-diacylglycerol (1-18:0, 2-16:1) + phosphatidylglycerol (1-16:1, 2-16:1) → 2 H+ + CMP + cardiolipin (1-18:0, 2-16:1, 3-16:1, 4-16:1) in the mitochondrial membrane. CL synthase (1-18:0, 2-16:1, 3-16:1, 4-16:1), mitochondrial membrane (EC 2.7.8.41), encoded by CRD1. PMID 22345606. model.S(1588,1253) curated (PR #222)
- CDP-diacylglycerol (1-18:1, 2-16:1) + phosphatidylglycerol (1-16:1, 2-16:1) → 2 H+ + CMP + cardiolipin (1-18:1, 2-16:1, 3-16:1, 4-16:1) in the mitochondrial membrane. CL synthase (1-18:1, 2-16:1, 3-16:1, 4-16:1), mitochondrial membrane (EC 2.7.8.41), encoded by CRD1. PMID 22345606. model.S(1588,1259) curated (PR #222)
- CDP-diacylglycerol (1-16:0, 2-18:1) + phosphatidylglycerol (1-16:1, 2-16:1) → 2 H+ + CMP + cardiolipin (1-16:0, 2-18:1, 3-16:1, 4-16:1) in the mitochondrial membrane. CL synthase (1-16:0, 2-18:1, 3-16:1, 4-16:1), mitochondrial membrane (EC 2.7.8.41), encoded by CRD1. PMID 22345606. model.S(1588,1265) curated (PR #222)
- CDP-diacylglycerol (1-16:1, 2-18:1) + phosphatidylglycerol (1-16:1, 2-16:1) → 2 H+ + CMP + cardiolipin (1-16:1, 2-18:1, 3-16:1, 4-16:1) in the mitochondrial membrane. CL synthase (1-16:1, 2-18:1, 3-16:1, 4-16:1), mitochondrial membrane (EC 2.7.8.41), encoded by CRD1. PMID 22345606. model.S(1588,1271) curated (PR #222)
- H2O + phosphatidylglycerol (1-16:1, 2-16:1) → 2 H+ + glycerol 3-phosphate + diglyceride (1-16:1, 2-16:1) in the mitochondrial membrane. PG phospholipase C (1-16:1, 2-16:1), mitochondrial membrane (EC 3.1.4.-), encoded by PGC1. PMID 22345606. model.S(1588,1773) curated (PR #222)
- CDP-diacylglycerol (1-18:0, 2-16:1) + glycerol 3-phosphate → CMP + 3-(3-sn-phosphatidyl)-sn-glycerol 1-phosphate (1-18:0, 2-16:1) in the mitochondrial membrane. phosphatidylglycerolphosphate synthase (1-18:0, 2-16:1), mitochondrial membrane (EC 2.7.8.5), encoded by PGS1. PMID 22345606. model.S(1588,1230) curated (PR #222)
- 3-(3-sn-phosphatidyl)-sn-glycerol 1-phosphate (1-18:0, 2-16:1) + H2O → 2 H+ + phosphate + phosphatidylglycerol (1-18:0, 2-16:1) in the mitochondrial membrane. PGP phosphatase (1-18:0, 2-16:1), mitochondrial membrane (EC 3.1.3.27), encoded by GEP4. PMID 22345606. model.S(1588,1236) curated (PR #222)
- CDP-diacylglycerol (1-16:0, 2-16:1) + phosphatidylglycerol (1-18:0, 2-16:1) → 2 H+ + CMP + cardiolipin (1-16:0, 2-16:1, 3-18:0, 4-16:1) in the mitochondrial membrane. CL synthase (1-16:0, 2-16:1, 3-18:0, 4-16:1), mitochondrial membrane (EC 2.7.8.41), encoded by CRD1. PMID 22345606. model.S(1588,1242) curated (PR #222)
- H2O + cardiolipin (1-16:0, 2-16:1, 3-18:0, 4-16:1) → H+ + palmitate + monolysocardiolipin (2-16:1, 3-18:0, 4-16:1) in the mitochondrial membrane. CL (1-16:0, 2-16:1, 3-18:0, 4-16:1) phospholipase (1-position), mitochondrial membrane (EC 3.5.1.-), encoded by CLD1. PMID 22345606.
- H2O + cardiolipin (1-16:0, 2-16:1, 3-18:0, 4-16:1) → H+ + stearate + monolysocardiolipin (1-16:0, 2-16:1, 4-16:1) in the mitochondrial membrane. CL (1-16:0, 2-16:1, 3-18:0, 4-16:1) phospholipase (3-position), mitochondrial membrane (EC 3.5.1.-), encoded by CLD1. PMID 22345606.
- CDP-diacylglycerol (1-16:1, 2-16:1) + phosphatidylglycerol (1-18:0, 2-16:1) → 2 H+ + CMP + cardiolipin (1-16:1, 2-16:1, 3-18:0, 4-16:1) in the mitochondrial membrane. CL synthase (1-16:1, 2-16:1, 3-18:0, 4-16:1), mitochondrial membrane (EC 2.7.8.41), encoded by CRD1. PMID 22345606. model.S(1588,1248) curated (PR #222)
- CDP-diacylglycerol (1-18:0, 2-16:1) + phosphatidylglycerol (1-18:0, 2-16:1) → 2 H+ + CMP + cardiolipin (1-18:0, 2-16:1, 3-18:0, 4-16:1) in the mitochondrial membrane. CL synthase (1-18:0, 2-16:1, 3-18:0, 4-16:1), mitochondrial membrane (EC 2.7.8.41), encoded by CRD1. PMID 22345606. model.S(1588,1254) curated (PR #222)
- H2O + cardiolipin (1-18:0, 2-16:1, 3-18:0, 4-16:1) → H+ + monolysocardiolipin (2-16:1, 3-18:0, 4-16:1) + stearate in the mitochondrial membrane. CL (1-18:0, 2-16:1, 3-18:0, 4-16:1) phospholipase (1-position), mitochondrial membrane (EC 3.5.1.-), encoded by CLD1. PMID 22345606.
- H2O + cardiolipin (1-18:0, 2-16:1, 3-18:0, 4-16:1) → H+ + stearate + monolysocardiolipin (1-18:0, 2-16:1, 4-16:1) in the mitochondrial membrane. CL (1-18:0, 2-16:1, 3-18:0, 4-16:1) phospholipase (3-position), mitochondrial membrane (EC 3.5.1.-), encoded by CLD1. PMID 22345606.
- CDP-diacylglycerol (1-18:1, 2-16:1) + phosphatidylglycerol (1-18:0, 2-16:1) → 2 H+ + CMP + cardiolipin (1-18:1, 2-16:1, 3-18:0, 4-16:1) in the mitochondrial membrane. CL synthase (1-18:1, 2-16:1, 3-18:0, 4-16:1), mitochondrial membrane (EC 2.7.8.41), encoded by CRD1. PMID 22345606. model.S(1588,1260) curated (PR #222)
- CDP-diacylglycerol (1-16:0, 2-18:1) + phosphatidylglycerol (1-18:0, 2-16:1) → 2 H+ + CMP + cardiolipin (1-16:0, 2-18:1, 3-18:0, 4-16:1) in the mitochondrial membrane. CL synthase (1-16:0, 2-18:1, 3-18:0, 4-16:1), mitochondrial membrane (EC 2.7.8.41), encoded by CRD1. PMID 22345606. model.S(1588,1266) curated (PR #222)
- H2O + cardiolipin (1-16:0, 2-18:1, 3-18:0, 4-16:1) → H+ + palmitate + monolysocardiolipin (2-18:1, 3-18:0, 4-16:1) in the mitochondrial membrane. CL (1-16:0, 2-18:1, 3-18:0, 4-16:1) phospholipase (1-position), mitochondrial membrane (EC 3.5.1.-), encoded by CLD1. PMID 22345606.
- H2O + cardiolipin (1-16:0, 2-18:1, 3-18:0, 4-16:1) → H+ + stearate + monolysocardiolipin (1-16:0, 2-18:1, 4-16:1) in the mitochondrial membrane. CL (1-16:0, 2-18:1, 3-18:0, 4-16:1) phospholipase (3-position), mitochondrial membrane (EC 3.5.1.-), encoded by CLD1. PMID 22345606.
- CDP-diacylglycerol (1-16:1, 2-18:1) + phosphatidylglycerol (1-18:0, 2-16:1) → 2 H+ + CMP + cardiolipin (1-16:1, 2-18:1, 3-18:0, 4-16:1) in the mitochondrial membrane. CL synthase (1-16:1, 2-18:1, 3-18:0, 4-16:1), mitochondrial membrane (EC 2.7.8.41), encoded by CRD1. PMID 22345606. model.S(1588,1272) curated (PR #222)
- H2O + phosphatidylglycerol (1-18:0, 2-16:1) → 2 H+ + glycerol 3-phosphate + diglyceride (1-18:0, 2-16:1) in the mitochondrial membrane. PG phospholipase C (1-18:0, 2-16:1), mitochondrial membrane (EC 3.1.4.-), encoded by PGC1. PMID 22345606. model.S(1588,1774) curated (PR #222)
- CDP-diacylglycerol (1-18:1, 2-16:1) + glycerol 3-phosphate → CMP + 3-(3-sn-phosphatidyl)-sn-glycerol 1-phosphate (1-18:1, 2-16:1) in the mitochondrial membrane. phosphatidylglycerolphosphate synthase (1-18:1, 2-16:1), mitochondrial membrane (EC 2.7.8.5), encoded by PGS1. PMID 22345606. model.S(1588,1231) curated (PR #222)
- 3-(3-sn-phosphatidyl)-sn-glycerol 1-phosphate (1-18:1, 2-16:1) + H2O → 2 H+ + phosphate + phosphatidylglycerol (1-18:1, 2-16:1) in the mitochondrial membrane. PGP phosphatase (1-18:1, 2-16:1), mitochondrial membrane (EC 3.1.3.27), encoded by GEP4. PMID 22345606. model.S(1588,1237) curated (PR #222)
- CDP-diacylglycerol (1-16:0, 2-16:1) + phosphatidylglycerol (1-18:1, 2-16:1) → 2 H+ + CMP + cardiolipin (1-16:0, 2-16:1, 3-18:1, 4-16:1) in the mitochondrial membrane. CL synthase (1-16:0, 2-16:1, 3-18:1, 4-16:1), mitochondrial membrane (EC 2.7.8.41), encoded by CRD1. PMID 22345606. model.S(1588,1243) curated (PR #222)
- CDP-diacylglycerol (1-16:1, 2-16:1) + phosphatidylglycerol (1-18:1, 2-16:1) → 2 H+ + CMP + cardiolipin (1-16:1, 2-16:1, 3-18:1, 4-16:1) in the mitochondrial membrane. CL synthase (1-16:1, 2-16:1, 3-18:1, 4-16:1), mitochondrial membrane (EC 2.7.8.41), encoded by CRD1. PMID 22345606. model.S(1588,1249) curated (PR #222)
- CDP-diacylglycerol (1-18:0, 2-16:1) + phosphatidylglycerol (1-18:1, 2-16:1) → 2 H+ + CMP + cardiolipin (1-18:0, 2-16:1, 3-18:1, 4-16:1) in the mitochondrial membrane. CL synthase (1-18:0, 2-16:1, 3-18:1, 4-16:1), mitochondrial membrane (EC 2.7.8.41), encoded by CRD1. PMID 22345606. model.S(1588,1255) curated (PR #222)
- CDP-diacylglycerol (1-18:1, 2-16:1) + phosphatidylglycerol (1-18:1, 2-16:1) → 2 H+ + CMP + cardiolipin (1-18:1, 2-16:1, 3-18:1, 4-16:1) in the mitochondrial membrane. CL synthase (1-18:1, 2-16:1, 3-18:1, 4-16:1), mitochondrial membrane (EC 2.7.8.41), encoded by CRD1. PMID 22345606. model.S(1588,1261) curated (PR #222)
- CDP-diacylglycerol (1-16:0, 2-18:1) + phosphatidylglycerol (1-18:1, 2-16:1) → 2 H+ + CMP + cardiolipin (1-16:0, 2-18:1, 3-18:1, 4-16:1) in the mitochondrial membrane. CL synthase (1-16:0, 2-18:1, 3-18:1, 4-16:1), mitochondrial membrane (EC 2.7.8.41), encoded by CRD1. PMID 22345606. model.S(1588,1267) curated (PR #222)
- CDP-diacylglycerol (1-16:1, 2-18:1) + phosphatidylglycerol (1-18:1, 2-16:1) → 2 H+ + CMP + cardiolipin (1-16:1, 2-18:1, 3-18:1, 4-16:1) in the mitochondrial membrane. CL synthase (1-16:1, 2-18:1, 3-18:1, 4-16:1), mitochondrial membrane (EC 2.7.8.41), encoded by CRD1. PMID 22345606. model.S(1588,1273) curated (PR #222)
- H2O + phosphatidylglycerol (1-18:1, 2-16:1) → 2 H+ + glycerol 3-phosphate + diglyceride (1-18:1, 2-16:1) in the mitochondrial membrane. PG phospholipase C (1-18:1, 2-16:1), mitochondrial membrane (EC 3.1.4.-), encoded by PGC1. PMID 22345606. model.S(1588,1775) curated (PR #222)
- CDP-diacylglycerol (1-16:0, 2-18:1) + glycerol 3-phosphate → CMP + 3-(3-sn-phosphatidyl)-sn-glycerol 1-phosphate (1-16:0, 2-18:1) in the mitochondrial membrane. phosphatidylglycerolphosphate synthase (1-16:0, 2-18:1), mitochondrial membrane (EC 2.7.8.5), encoded by PGS1. PMID 22345606. model.S(1588,1232) curated (PR #222)
- 3-(3-sn-phosphatidyl)-sn-glycerol 1-phosphate (1-16:0, 2-18:1) + H2O → 2 H+ + phosphate + phosphatidylglycerol (1-16:0, 2-18:1) in the mitochondrial membrane. PGP phosphatase (1-16:0, 2-18:1), mitochondrial membrane (EC 3.1.3.27), encoded by GEP4. PMID 22345606. model.S(1588,1238) curated (PR #222)
- CDP-diacylglycerol (1-16:0, 2-16:1) + phosphatidylglycerol (1-16:0, 2-18:1) → 2 H+ + CMP + cardiolipin (1-16:0, 2-16:1, 3-16:0, 4-18:1) in the mitochondrial membrane. CL synthase (1-16:0, 2-16:1, 3-16:0, 4-18:1), mitochondrial membrane (EC 2.7.8.41), encoded by CRD1. PMID 22345606. model.S(1588,1244) curated (PR #222)
- H2O + cardiolipin (1-16:0, 2-16:1, 3-16:0, 4-18:1) → H+ + palmitate + monolysocardiolipin (2-16:1, 3-16:0, 4-18:1) in the mitochondrial membrane. CL (1-16:0, 2-16:1, 3-16:0, 4-18:1) phospholipase (1-position), mitochondrial membrane (EC 3.5.1.-), encoded by CLD1. PMID 22345606.
- H2O + cardiolipin (1-16:0, 2-16:1, 3-16:0, 4-18:1) → H+ + palmitate + monolysocardiolipin (1-16:0, 2-16:1, 4-18:1) in the mitochondrial membrane. CL (1-16:0, 2-16:1, 3-16:0, 4-18:1) phospholipase (3-position), mitochondrial membrane (EC 3.5.1.-), encoded by CLD1. PMID 22345606.
- CDP-diacylglycerol (1-16:1, 2-16:1) + phosphatidylglycerol (1-16:0, 2-18:1) → 2 H+ + CMP + cardiolipin (1-16:1, 2-16:1, 3-16:0, 4-18:1) in the mitochondrial membrane. CL synthase (1-16:1, 2-16:1, 3-16:0, 4-18:1), mitochondrial membrane (EC 2.7.8.41), encoded by CRD1. PMID 22345606. model.S(1588,1250) curated (PR #222)
- CDP-diacylglycerol (1-18:0, 2-16:1) + phosphatidylglycerol (1-16:0, 2-18:1) → 2 H+ + CMP + cardiolipin (1-18:0, 2-16:1, 3-16:0, 4-18:1) in the mitochondrial membrane. CL synthase (1-18:0, 2-16:1, 3-16:0, 4-18:1), mitochondrial membrane (EC 2.7.8.41), encoded by CRD1. PMID 22345606. model.S(1588,1256) curated (PR #222)
- H2O + cardiolipin (1-18:0, 2-16:1, 3-16:0, 4-18:1) → H+ + monolysocardiolipin (2-16:1, 3-16:0, 4-18:1) + stearate in the mitochondrial membrane. CL (1-18:0, 2-16:1, 3-16:0, 4-18:1) phospholipase (1-position), mitochondrial membrane (EC 3.5.1.-), encoded by CLD1. PMID 22345606.
- H2O + cardiolipin (1-18:0, 2-16:1, 3-16:0, 4-18:1) → H+ + palmitate + monolysocardiolipin (1-18:0, 2-16:1, 4-18:1) in the mitochondrial membrane. CL (1-18:0, 2-16:1, 3-16:0, 4-18:1) phospholipase (3-position), mitochondrial membrane (EC 3.5.1.-), encoded by CLD1. PMID 22345606.
- CDP-diacylglycerol (1-18:1, 2-16:1) + phosphatidylglycerol (1-16:0, 2-18:1) → 2 H+ + CMP + cardiolipin (1-18:1, 2-16:1, 3-16:0, 4-18:1) in the mitochondrial membrane. CL synthase (1-18:1, 2-16:1, 3-16:0, 4-18:1), mitochondrial membrane (EC 2.7.8.41), encoded by CRD1. PMID 22345606. model.S(1588,1262) curated (PR #222)
- CDP-diacylglycerol (1-16:0, 2-18:1) + phosphatidylglycerol (1-16:0, 2-18:1) → 2 H+ + CMP + cardiolipin (1-16:0, 2-18:1, 3-16:0, 4-18:1) in the mitochondrial membrane. CL synthase (1-16:0, 2-18:1, 3-16:0, 4-18:1), mitochondrial membrane (EC 2.7.8.41), encoded by CRD1. PMID 22345606. model.S(1588,1268) curated (PR #222)
- H2O + cardiolipin (1-16:0, 2-18:1, 3-16:0, 4-18:1) → H+ + palmitate + monolysocardiolipin (2-18:1, 3-16:0, 4-18:1) in the mitochondrial membrane. CL (1-16:0, 2-18:1, 3-16:0, 4-18:1) phospholipase (1-position), mitochondrial membrane (EC 3.5.1.-), encoded by CLD1. PMID 22345606.
- H2O + cardiolipin (1-16:0, 2-18:1, 3-16:0, 4-18:1) → H+ + palmitate + monolysocardiolipin (1-16:0, 2-18:1, 4-18:1) in the mitochondrial membrane. CL (1-16:0, 2-18:1, 3-16:0, 4-18:1) phospholipase (3-position), mitochondrial membrane (EC 3.5.1.-), encoded by CLD1. PMID 22345606.
- CDP-diacylglycerol (1-16:1, 2-18:1) + phosphatidylglycerol (1-16:0, 2-18:1) → 2 H+ + CMP + cardiolipin (1-16:1, 2-18:1, 3-16:0, 4-18:1) in the mitochondrial membrane. CL synthase (1-16:1, 2-18:1, 3-16:0, 4-18:1), mitochondrial membrane (EC 2.7.8.41), encoded by CRD1. PMID 22345606. model.S(1588,1274) curated (PR #222)
- H2O + phosphatidylglycerol (1-16:0, 2-18:1) → 2 H+ + glycerol 3-phosphate + diglyceride (1-16:0, 2-18:1) in the mitochondrial membrane. PG phospholipase C (1-16:0, 2-18:1), mitochondrial membrane (EC 3.1.4.-), encoded by PGC1. PMID 22345606. model.S(1588,1776) curated (PR #222)
- CDP-diacylglycerol (1-16:1, 2-18:1) + glycerol 3-phosphate → CMP + 3-(3-sn-phosphatidyl)-sn-glycerol 1-phosphate (1-16:1, 2-18:1) in the mitochondrial membrane. phosphatidylglycerolphosphate synthase (1-16:1, 2-18:1), mitochondrial membrane (EC 2.7.8.5), encoded by PGS1. PMID 22345606. model.S(1588,1233) curated (PR #222)
- 3-(3-sn-phosphatidyl)-sn-glycerol 1-phosphate (1-16:1, 2-18:1) + H2O → 2 H+ + phosphate + phosphatidylglycerol (1-16:1, 2-18:1) in the mitochondrial membrane. PGP phosphatase (1-16:1, 2-18:1), mitochondrial membrane (EC 3.1.3.27), encoded by GEP4. PMID 22345606. model.S(1588,1239) curated (PR #222)
- CDP-diacylglycerol (1-16:0, 2-16:1) + phosphatidylglycerol (1-16:1, 2-18:1) → 2 H+ + CMP + cardiolipin (1-16:0, 2-16:1, 3-16:1, 4-18:1) in the mitochondrial membrane. CL synthase (1-16:0, 2-16:1, 3-16:1, 4-18:1), mitochondrial membrane (EC 2.7.8.41), encoded by CRD1. PMID 22345606. model.S(1588,1245) curated (PR #222)
- CDP-diacylglycerol (1-16:1, 2-16:1) + phosphatidylglycerol (1-16:1, 2-18:1) → 2 H+ + CMP + cardiolipin (1-16:1, 2-16:1, 3-16:1, 4-18:1) in the mitochondrial membrane. CL synthase (1-16:1, 2-16:1, 3-16:1, 4-18:1), mitochondrial membrane (EC 2.7.8.41), encoded by CRD1. PMID 22345606. model.S(1588,1251) curated (PR #222)
- CDP-diacylglycerol (1-18:0, 2-16:1) + phosphatidylglycerol (1-16:1, 2-18:1) → 2 H+ + CMP + cardiolipin (1-18:0, 2-16:1, 3-16:1, 4-18:1) in the mitochondrial membrane. CL synthase (1-18:0, 2-16:1, 3-16:1, 4-18:1), mitochondrial membrane (EC 2.7.8.41), encoded by CRD1. PMID 22345606. model.S(1588,1257) curated (PR #222)
- CDP-diacylglycerol (1-18:1, 2-16:1) + phosphatidylglycerol (1-16:1, 2-18:1) → 2 H+ + CMP + cardiolipin (1-18:1, 2-16:1, 3-16:1, 4-18:1) in the mitochondrial membrane. CL synthase (1-18:1, 2-16:1, 3-16:1, 4-18:1), mitochondrial membrane (EC 2.7.8.41), encoded by CRD1. PMID 22345606. model.S(1588,1263) curated (PR #222)
- CDP-diacylglycerol (1-16:0, 2-18:1) + phosphatidylglycerol (1-16:1, 2-18:1) → 2 H+ + CMP + cardiolipin (1-16:0, 2-18:1, 3-16:1, 4-18:1) in the mitochondrial membrane. CL synthase (1-16:0, 2-18:1, 3-16:1, 4-18:1), mitochondrial membrane (EC 2.7.8.41), encoded by CRD1. PMID 22345606. model.S(1588,1269) curated (PR #222)
- CDP-diacylglycerol (1-16:1, 2-18:1) + phosphatidylglycerol (1-16:1, 2-18:1) → 2 H+ + CMP + cardiolipin (1-16:1, 2-18:1, 3-16:1, 4-18:1) in the mitochondrial membrane. CL synthase (1-16:1, 2-18:1, 3-16:1, 4-18:1), mitochondrial membrane (EC 2.7.8.41), encoded by CRD1. PMID 22345606. model.S(1588,1275) curated (PR #222)
- H2O + phosphatidylglycerol (1-16:1, 2-18:1) → 2 H+ + glycerol 3-phosphate + diglyceride (1-16:1, 2-18:1) in the mitochondrial membrane. PG phospholipase C (1-16:1, 2-18:1), mitochondrial membrane (EC 3.1.4.-), encoded by PGC1. PMID 22345606. model.S(1588,1777) curated (PR #222)
- CTP + H+ + phosphatidate (1-16:1, 2-16:1) ⇌ diphosphate + CDP-diacylglycerol (1-16:1, 2-16:1) in the mitochondrial membrane. CDP-diacylglycerol synthase (1-16:1, 2-16:1), mitochondrial membrane (EC 2.7.7.41), encoded by TAM41. PMID 22345606.
- CTP + H+ + phosphatidate (1-18:0, 2-16:1) ⇌ diphosphate + CDP-diacylglycerol (1-18:0, 2-16:1) in the mitochondrial membrane. CDP-diacylglycerol synthase (1-18:0, 2-16:1), mitochondrial membrane (EC 2.7.7.41), encoded by TAM41. PMID 22345606.
- CTP + H+ + phosphatidate (1-18:1, 2-16:1) ⇌ diphosphate + CDP-diacylglycerol (1-18:1, 2-16:1) in the mitochondrial membrane. CDP-diacylglycerol synthase (1-18:1, 2-16:1), mitochondrial membrane (EC 2.7.7.41), encoded by TAM41. PMID 22345606.
- CTP + H+ + phosphatidate (1-16:0, 2-18:1) ⇌ diphosphate + CDP-diacylglycerol (1-16:0, 2-18:1) in the mitochondrial membrane. CDP-diacylglycerol synthase (1-16:0, 2-18:1), mitochondrial membrane (EC 2.7.7.41), encoded by TAM41. PMID 22345606.
- CTP + H+ + phosphatidate (1-16:1, 2-18:1) ⇌ diphosphate + CDP-diacylglycerol (1-16:1, 2-18:1) in the mitochondrial membrane. CDP-diacylglycerol synthase (1-16:1, 2-18:1), mitochondrial membrane (EC 2.7.7.41), encoded by TAM41. PMID 22345606.
- stearoyl-CoA + sn-2-acyl-1-lysophosphatidylinositol (16:1) ⇌ CoA + 1-phosphatidyl-1D-myo-inositol (1-18:0, 2-16:1) in the endoplasmic reticulum membrane. lysoPI acyltransferase (1-18:0, 2-16:1), ER membrane (EC 2.3.-.-), encoded by CST26. PMID 22345606.
- stearoyl-CoA + sn-2-acyl-1-lysophosphatidylinositol (18:1) ⇌ CoA + 1-phosphatidyl-1D-myo-inositol (1-18:0, 2-18:1) in the endoplasmic reticulum membrane. lysoPI acyltransferase (1-18:0, 2-18:1), ER membrane (EC 2.3.-.-), encoded by CST26. PMID 22345606.
- phosphatidyl-L-serine (1-16:0, 2-16:1) → CO2 + phosphatidylethanolamine (1-16:0, 2-16:1) in the mitochondrial membrane. PS decarboxylase (1-16:0, 2-16:1), mitochondrial membrane (EC 4.1.1.65), encoded by PSD1. PMID 22345606. model.S(1588,1156) curated (PR #222)
- phosphatidyl-L-serine (1-16:1, 2-16:1) → CO2 + phosphatidylethanolamine (1-16:1, 2-16:1) in the mitochondrial membrane. PS decarboxylase (1-16:1, 2-16:1), mitochondrial membrane (EC 4.1.1.65), encoded by PSD1. PMID 22345606. model.S(1588,1157) curated (PR #222)
- phosphatidyl-L-serine (1-18:0, 2-16:1) → CO2 + phosphatidylethanolamine (1-18:0, 2-16:1) in the mitochondrial membrane. PS decarboxylase (1-18:0, 2-16:1), mitochondrial membrane (EC 4.1.1.65), encoded by PSD1. PMID 22345606. model.S(1588,1158) curated (PR #222)
- phosphatidyl-L-serine (1-18:1, 2-16:1) → CO2 + phosphatidylethanolamine (1-18:1, 2-16:1) in the mitochondrial membrane. PS decarboxylase (1-18:1, 2-16:1), mitochondrial membrane (EC 4.1.1.65), encoded by PSD1. PMID 22345606. model.S(1588,1159) curated (PR #222)
- phosphatidyl-L-serine (1-16:0, 2-18:1) → CO2 + phosphatidylethanolamine (1-16:0, 2-18:1) in the mitochondrial membrane. PS decarboxylase (1-16:0, 2-18:1), mitochondrial membrane (EC 4.1.1.65), encoded by PSD1. PMID 22345606. model.S(1588,1160) curated (PR #222)
- phosphatidyl-L-serine (1-16:1, 2-18:1) → CO2 + phosphatidylethanolamine (1-16:1, 2-18:1) in the mitochondrial membrane. PS decarboxylase (1-16:1, 2-18:1), mitochondrial membrane (EC 4.1.1.65), encoded by PSD1. PMID 22345606. model.S(1588,1161) curated (PR #222)
- phosphatidyl-L-serine (1-18:0, 2-18:1) → CO2 + phosphatidylethanolamine (1-18:0, 2-18:1) in the mitochondrial membrane. PS decarboxylase (1-18:0, 2-18:1), mitochondrial membrane (EC 4.1.1.65), encoded by PSD1. PMID 22345606. model.S(1588,1162) curated (PR #222)
- phosphatidyl-L-serine (1-18:1, 2-18:1) → CO2 + phosphatidylethanolamine (1-18:1, 2-18:1) in the mitochondrial membrane. PS decarboxylase (1-18:1, 2-18:1), mitochondrial membrane (EC 4.1.1.65), encoded by PSD1. PMID 22345606. model.S(1588,1163) curated (PR #222)
- phosphatidyl-L-serine (1-16:0, 2-16:1) → CO2 + phosphatidylethanolamine (1-16:0, 2-16:1) in the Golgi membrane. PS decarboxylase (1-16:0, 2-16:1), Golgi membrane (EC 4.1.1.65), encoded by PSD2. PMID 22345606. model.S(1640,1164) curated (PR #222)
- phosphatidyl-L-serine (1-16:1, 2-16:1) → CO2 + phosphatidylethanolamine (1-16:1, 2-16:1) in the Golgi membrane. PS decarboxylase (1-16:1, 2-16:1), Golgi membrane (EC 4.1.1.65), encoded by PSD2. PMID 22345606. model.S(1640,1165) curated (PR #222)
- phosphatidyl-L-serine (1-18:0, 2-16:1) → CO2 + phosphatidylethanolamine (1-18:0, 2-16:1) in the Golgi membrane. PS decarboxylase (1-18:0, 2-16:1), Golgi membrane (EC 4.1.1.65), encoded by PSD2. PMID 22345606. model.S(1640,1166) curated (PR #222)
- phosphatidyl-L-serine (1-18:1, 2-16:1) → CO2 + phosphatidylethanolamine (1-18:1, 2-16:1) in the Golgi membrane. PS decarboxylase (1-18:1, 2-16:1), Golgi membrane (EC 4.1.1.65), encoded by PSD2. PMID 22345606. model.S(1640,1167) curated (PR #222)
- phosphatidyl-L-serine (1-16:0, 2-18:1) → CO2 + phosphatidylethanolamine (1-16:0, 2-18:1) in the Golgi membrane. PS decarboxylase (1-16:0, 2-18:1), Golgi membrane (EC 4.1.1.65), encoded by PSD2. PMID 22345606. model.S(1640,1168) curated (PR #222)
- phosphatidyl-L-serine (1-16:1, 2-18:1) → CO2 + phosphatidylethanolamine (1-16:1, 2-18:1) in the Golgi membrane. PS decarboxylase (1-16:1, 2-18:1), Golgi membrane (EC 4.1.1.65), encoded by PSD2. PMID 22345606. model.S(1640,1169) curated (PR #222)
- phosphatidyl-L-serine (1-18:0, 2-18:1) → CO2 + phosphatidylethanolamine (1-18:0, 2-18:1) in the Golgi membrane. PS decarboxylase (1-18:0, 2-18:1), Golgi membrane (EC 4.1.1.65), encoded by PSD2. PMID 22345606. model.S(1640,1170) curated (PR #222)
- phosphatidyl-L-serine (1-18:1, 2-18:1) → CO2 + phosphatidylethanolamine (1-18:1, 2-18:1) in the Golgi membrane. PS decarboxylase (1-18:1, 2-18:1), Golgi membrane (EC 4.1.1.65), encoded by PSD2. PMID 22345606. model.S(1640,1171) curated (PR #222)
- phosphatidyl-L-serine (1-16:0, 2-16:1) → CO2 + phosphatidylethanolamine (1-16:0, 2-16:1) in the vacuolar membrane. PS decarboxylase (1-16:0, 2-16:1), vacuolar membrane (EC 4.1.1.65), encoded by PSD2. PMID 22345606. model.S(1658,1172) curated (PR #222)
- phosphatidyl-L-serine (1-16:1, 2-16:1) → CO2 + phosphatidylethanolamine (1-16:1, 2-16:1) in the vacuolar membrane. PS decarboxylase (1-16:1, 2-16:1), vacuolar membrane (EC 4.1.1.65), encoded by PSD2. PMID 22345606. model.S(1658,1173) curated (PR #222)
- phosphatidyl-L-serine (1-18:0, 2-16:1) → CO2 + phosphatidylethanolamine (1-18:0, 2-16:1) in the vacuolar membrane. PS decarboxylase (1-18:0, 2-16:1), vacuolar membrane (EC 4.1.1.65), encoded by PSD2. PMID 22345606. model.S(1658,1174) curated (PR #222)
- phosphatidyl-L-serine (1-18:1, 2-16:1) → CO2 + phosphatidylethanolamine (1-18:1, 2-16:1) in the vacuolar membrane. PS decarboxylase (1-18:1, 2-16:1), vacuolar membrane (EC 4.1.1.65), encoded by PSD2. PMID 22345606. model.S(1658,1175) curated (PR #222)
- phosphatidyl-L-serine (1-16:0, 2-18:1) → CO2 + phosphatidylethanolamine (1-16:0, 2-18:1) in the vacuolar membrane. PS decarboxylase (1-16:0, 2-18:1), vacuolar membrane (EC 4.1.1.65), encoded by PSD2. PMID 22345606. model.S(1658,1176) curated (PR #222)
- phosphatidyl-L-serine (1-16:1, 2-18:1) → CO2 + phosphatidylethanolamine (1-16:1, 2-18:1) in the vacuolar membrane. PS decarboxylase (1-16:1, 2-18:1), vacuolar membrane (EC 4.1.1.65), encoded by PSD2. PMID 22345606. model.S(1658,1177) curated (PR #222)
- phosphatidyl-L-serine (1-18:0, 2-18:1) → CO2 + phosphatidylethanolamine (1-18:0, 2-18:1) in the vacuolar membrane. PS decarboxylase (1-18:0, 2-18:1), vacuolar membrane (EC 4.1.1.65), encoded by PSD2. PMID 22345606. model.S(1658,1178) curated (PR #222)

Subsystem: Glycerophospholipid metabolism